De Novo Triacylglycerol Biosynthesis TG(20:3(5Z,8Z,11Z)/18:1(9Z)/18:4(6Z,9Z,12Z,15Z)) (SMP0023154, PW024029)

Organism: Homo sapiens
Category: Metabolic

Summary
A triglyceride (TG, triacylglycerol, TAG, or triacylglyceride) is an ester derived from glycerol and three fatty acids. Triglycerides are the main constituents of body fat in humans and other animals, as well as vegetable fat. They are also present in the blood to enable the bidirectional transference of adipose fat and blood glucose from the liver, and are a major component of human skin oils. (Wikipedia) De novo biosynthesis of triglycerides is also known as the phosphatidic acid pathway, and it is mainly associated with the liver and adipose tissue. All membrane-localized enzymes are coloured dark green in the image. First, dihydroxyacetone phosphate (or glycerone phosphate) from glycolysis is used by the cytosolic enzyme glycerol-3-phosphate dehydrogenase [NAD(+)] to synthesize sn-glycerol 3-phosphate. Second, the mitochondrial outer membrane enzyme glycerol-3-phosphate acyltransferase esterifies an acyl-group to the sn-1 position of sn-glycerol 3-phosphate to form 1-acyl-sn-glycerol 3-phosphate (lysophosphatidic acid or LPA). The next three steps are localized to the endoplasmic reticulum membrane. The enzyme 1-acyl-sn-glycerol-3-phosphate acyltransferase converts LPA into phosphatidic acid (1,2-diacyl-sn-glycerol 3-phosphate) by esterifying an acyl-group to the sn-2 position of the glycerol backbone. Next, magnesium-dependent phosphatidate phosphatase catalyzes the conversion of phosphatidic acid into diacylglycerol. Last, the enzyme diacylglycerol O-acyltransferase synthesizes triacylglycerol from diacylglycerol and a fatty acyl-CoA.

Proteins
Glycerol-3-phosphate acyltransferase 1, mitochondrial (GPAM, Q9HCL2); Glycerol-3-phosphate dehydrogenase [NAD(+)], cytoplasmic (GPD1, P21695); 1-acyl-sn-glycerol-3-phosphate acyltransferase alpha (AGPAT1, Q99943); Diacylglycerol O-acyltransferase 1 (DGAT1, O75907); Phosphatidate phosphatase LPIN1 (LPIN1, Q14693)

Metabolites
Coenzyme A; DG(20:3(5Z,8Z,11Z)/18:1(9Z)/0:0); Dihydroxyacetone phosphate; Glycerol 3-phosphate; Hydrogen Ion; LPA(20:3(5Z,8Z,11Z)/0:0); Meadoyl-CoA; NAD; NADH; Oleoyl-CoA; PA(20:3(5Z,8Z,11Z)/18:1(9Z)); Phosphate; Stearidonoyl-CoA; TG(20:3(5Z,8Z,11Z)/18:1(9Z)/18:4(6Z,9Z,12Z,15Z)); Water

Steps
1. NADH + Dihydroxyacetone phosphate + Hydrogen Ion => NAD + Glycerol 3-phosphate; catalyst: Glycerol-3-phosphate dehydrogenase [NAD(+)], cytoplasmic (GPD1)
2. Meadoyl-CoA + Glycerol 3-phosphate => Coenzyme A + LPA(20:3(5Z,8Z,11Z)/0:0); catalyst: Glycerol-3-phosphate acyltransferase 1, mitochondrial (GPAM)
3. Oleoyl-CoA + LPA(20:3(5Z,8Z,11Z)/0:0) => Coenzyme A + PA(20:3(5Z,8Z,11Z)/18:1(9Z)); catalyst: 1-acyl-sn-glycerol-3-phosphate acyltransferase alpha (AGPAT1)
4. Water + PA(20:3(5Z,8Z,11Z)/18:1(9Z)) => DG(20:3(5Z,8Z,11Z)/18:1(9Z)/0:0) + Phosphate; catalyst: Phosphatidate phosphatase LPIN1 (LPIN1)
5. DG(20:3(5Z,8Z,11Z)/18:1(9Z)/0:0) + Stearidonoyl-CoA => Coenzyme A + TG(20:3(5Z,8Z,11Z)/18:1(9Z)/18:4(6Z,9Z,12Z,15Z)); catalyst: Diacylglycerol O-acyltransferase 1 (DGAT1)

Linked pathways
Glycolysis via Dihydroxyacetone phosphate

References
PMID 18238778, PMID 21873652, PMID 16214399, PMID 8944226, PMID 24549054, PMID 7772607, PMID 14702039, PMID 17974005